One subsystem of Bradyrhizobium_sp__Leaf396_SEED_model (roschlec/phdproject), a genome-scale metabolic model of Bradyrhizobium sp. Leaf396: 13 reactions and 18 genes.
The model file names no subsystems; reactions are grouped by the subsystem or pathway that their identifiers have in BiGG, VMH, KEGG or MetaCyc, so a group may be only a fragment of its pathway.

1. dimethyallyl diphosphate:NADP+ oxidoreductase, EC 1.17.1.2
   NADPH + H+ + 1-Hydroxy-2-methyl-2-butenyl 4-diphosphate → H2O + NADP + DMAPP  (cytosol_0)
   Genes: fig|1736363.4.peg.5974 or fig|1736363.4.peg.3332

2. Dimethylallyl-diphosphate:isopentenyl-diphosphate, EC 2.5.1.1
   Isopentenyldiphosphate + DMAPP → PPi + H+ + Geranyldiphosphate  (cytosol_0)
   Genes: fig|1736363.4.peg.5400 and (fig|1736363.4.peg.5400 or fig|1736363.4.peg.1222) and (fig|1736363.4.peg.5400 or fig|1736363.4.peg.1222) and (fig|1736363.4.peg.5400 or fig|1736363.4.peg.1222)

3. Geranyl-diphosphate:isopentenyl-diphosphate geranyltrans-transferase, EC 2.5.1.10
   Isopentenyldiphosphate + Geranyldiphosphate → PPi + H+ + Farnesyldiphosphate  (cytosol_0)
   Genes: ((fig|1736363.4.peg.1222 or fig|1736363.4.peg.5400) and (fig|1736363.4.peg.1222 or fig|1736363.4.peg.5400) and (fig|1736363.4.peg.5400 or fig|1736363.4.peg.1222) and fig|1736363.4.peg.5400) or (fig|1736363.4.peg.5400 or fig|1736363.4.peg.1222)

4. trans trans Farnesyl diphosphate isopentenyl diphosphate farnesyltranstransferase, EC 2.5.1.29
   Isopentenyldiphosphate + Farnesyldiphosphate → PPi + H+ + Geranylgeranyl diphosphate  (cytosol_0)
   Genes: (fig|1736363.4.peg.5400 or fig|1736363.4.peg.1222) or fig|1736363.4.peg.5400 or (fig|1736363.4.peg.5979 or fig|1736363.4.peg.4823)

5. Undecaprenyl diphosphate synthase, EC 2.5.1.31
   8 Isopentenyldiphosphate + Farnesyldiphosphate ⇌ 8 PPi + 8 H+ + Bactoprenyl diphosphate  (cytosol_0)
   Genes: fig|1736363.4.peg.6725 or fig|1736363.4.peg.637

6. 1-Deoxy-D-xylulose-5-phosphate isomeroreductase, EC 1.1.1.267
   NADP + 2-C-methyl-D-erythritol4-phosphate ⇌ NADPH + H+ + 1-deoxy-D-xylulose5-phosphate  (cytosol_0)
   Genes: fig|1736363.4.peg.6727

7. 1-hydroxy-2-methyl-2-(E)-butenyl 4-diphosphate reductase (dmpp), EC 1.17.1.2
   NADH + H+ + 1-Hydroxy-2-methyl-2-butenyl 4-diphosphate → H2O + NAD + DMAPP  (cytosol_0)
   Genes: fig|1736363.4.peg.5974 or fig|1736363.4.peg.3332

8. ATP:(R)-mevalonate 5-phosphotransferase, EC 2.7.1.36
   ATP + Mevalonic acid ⇌ ADP + H+ + 5-phosphomevalonate  (cytosol_0)
   Genes: fig|1736363.4.peg.5779 or fig|1736363.4.peg.588

9. isopentenyl diphosphate NAD plus oxidoreductase, EC 1.17.1.2
   NADH + H+ + 1-Hydroxy-2-methyl-2-butenyl 4-diphosphate → H2O + NAD + Isopentenyldiphosphate  (cytosol_0)
   Genes: fig|1736363.4.peg.3332 or fig|1736363.4.peg.5974

10. CTP: 2-C-Methyl-D-erythritol 4-phosphate cytidylyltransferase, EC 2.7.7.60
   CTP + 2-C-methyl-D-erythritol4-phosphate ⇌ PPi + 4--cytidine5-diphospho-2-C-methyl-D-erythritol  (cytosol_0)
   Genes: fig|1736363.4.peg.451

11. ATP 4 Cytidine 5 diphospho 2 C methyl D erythritol 2 phosphotransferase, EC 2.7.1.148
   ATP + 4--cytidine5-diphospho-2-C-methyl-D-erythritol ⇌ ADP + H+ + 2-phospho-4--cytidine5-diphospho-2-C-methyl-D-erythritol  (cytosol_0)
   Genes: fig|1736363.4.peg.1228

12. 2 Phospho 4 cytidine 5 diphospho 2 C methyl D erythritol CMP lyase cyclizing, EC 4.6.1.12
   2-phospho-4--cytidine5-diphospho-2-C-methyl-D-erythritol ⇌ CMP + 2-C-methyl-D-erythritol2-4-cyclodiphosphate  (cytosol_0)
   Genes: fig|1736363.4.peg.451 or (fig|1736363.4.peg.2108 or fig|1736363.4.peg.6581 or fig|1736363.4.peg.2088 or fig|1736363.4.peg.4169 or fig|1736363.4.peg.1107)

13. isopentenyl-diphosphate:NAD(P)+ oxidoreductase, EC 1.17.1.2
   NADPH + H+ + 1-Hydroxy-2-methyl-2-butenyl 4-diphosphate → H2O + NADP + Isopentenyldiphosphate  (cytosol_0)
   Genes: fig|1736363.4.peg.3332 or fig|1736363.4.peg.5974

Genes: fig|1736363.4.peg.5974, fig|1736363.4.peg.3332, fig|1736363.4.peg.5400, fig|1736363.4.peg.1222, fig|1736363.4.peg.5979, fig|1736363.4.peg.4823, fig|1736363.4.peg.6727, fig|1736363.4.peg.451, fig|1736363.4.peg.2108, fig|1736363.4.peg.6581, fig|1736363.4.peg.2088, fig|1736363.4.peg.4169, fig|1736363.4.peg.1107, fig|1736363.4.peg.1228, fig|1736363.4.peg.5779, fig|1736363.4.peg.588, fig|1736363.4.peg.6725, fig|1736363.4.peg.637

Subsystem: Terpenoid backbone biosynthesis